One subsystem of Bradyrhizobium japonicum (jmcamza/biotech-strains-gems), a genome-scale metabolic model of Bradyrhizobium japonicum: 131 reactions and 133 genes.
The model file names no subsystems; reactions are grouped by the subsystem or pathway that their identifiers have in BiGG, VMH, KEGG or MetaCyc, so a group may be only a fragment of its pathway.

reaction | equation | compartment | EC | gene rule | PMID
2-dehydro-D-gluconate reductase (NADH) | H+ + NADH + 2-Dehydro-D-gluconate → D-Gluconate + NAD+ | cytosol | - | WP_014494488.1 | -
5-dehydro-D-gluconate reductase | 5-Dehydro-D-gluconate + H+ + NADPH ⇌ D-Gluconate + NADP+ | cytosol | 1.1.1.69 | WP_014494605.1 | -
Gluconokinase | ATP + D-Gluconate → 6-Phospho-D-gluconate + ADP + H+ | cytosol | 2.7.1.12 | WP_014492792.1 | -
2-dehydro-D-gluconate reductase (NADPH) | H+ + NADPH + 2-Dehydro-D-gluconate → D-Gluconate + NADP+ | cytosol | 1.1.1.215 | WP_014494488.1 | -
2hh24dd hydratase | H2O + 2-Hydroxyhepta-2-4-dienedioate → 2,4-Dihydroxyhept-2-enedioate | cytosol | - | WP_014491473.1 | -
2,4-dihydroxyhept-2-ene-1,7-dioic acid aldolase | 2,4-Dihydroxyhept-2-enedioate → Pyruvate + Succinic semialdehyde | cytosol | 4.1.2.52 | WP_014496844.1 | -
2-dehydro-3-deoxy-6-phosphogalactonate aldolase | 2-Dehydro-3-deoxy-D-galactonate 6-phosphate ⇌ Glyceraldehyde 3-phosphate + Pyruvate | cytosol | 4.1.2.55 | WP_014492247.1 | -
Methylisocitrate lyase | Methylisocitrate ⇌ Pyruvate + Succinate | cytosol | 4.1.3.30 | WP_014496730.1 | -
3-oxoacid CoA-transferase (Succinyl-CoA: 3-methylbutanoate) | Succinyl-CoA + 3-Methylbutanoic acid ⇌ Succinate + Isovaleryl-CoA | cytosol | - | WP_014492762.1 | -
4-methyl-2-oxopentaoate dehydrogenase (ferredoxin) | 4-Methyl-2-oxopentanoate + CoA + Ferredoxin (oxidized form 4:2) ⇌ CO2 + H+ + Isovaleryl-CoA + Ferredoxin (reduced form 4:2) | cytosol | - | - | -
3-methyl-2-oxopentanoate dehydrogenase (ferredoxin) | (S)-3-Methyl-2-oxopentanoate + CoA + Ferredoxin (oxidized form 4:2) ⇌ CO2 + H+ + 2-Methylbutanoyl-CoA + Ferredoxin (reduced form 4:2) | cytosol | - | - | -
3-hydroxycinnamate hydroxylase | 3-hydroxycinnamic acid + H+ + NADH + O2 → 2,3-dihydroxicinnamic acid + H2O + NAD+ | cytosol | 1.14.13.127 | WP_014494597.1 | -
2,3-dihydroxycinnamate 1,2-dioxygenase | 2,3-dihydroxicinnamic acid + O2 → H+ + 2-hydroxy-6-ketononatrienedioate | cytosol | 1.13.11.16 | - | -
2-hydroxy-6-ketononotrienedioate hydrolase | H2O + 2-hydroxy-6-ketononatrienedioate → Fumarate + H+ + 2-Oxopent-4-enoate | cytosol | 3.7.1.14 | WP_014494544.1 or WP_014497343.1 | -
2-oxopent-4-enoate hydratase | H2O + 2-Oxopent-4-enoate → 4-Hydroxy-2-oxopentanoate | cytosol | 4.2.1.80 | WP_014491473.1 or WP_014494001.1 | -
3-(3-hydroxy-phenyl)propionate hydroxylase | 3-(3-hydroxy-phenyl)propionate + H+ + NADH + O2 → 3-(2,3-Dihydroxyphenyl)propanoate + H2O + NAD+ | cytosol | 1.14.13.127 | WP_014494597.1 | -
2,3-dihydroxypheylpropionate 1,2-dioxygenase | 3-(2,3-Dihydroxyphenyl)propanoate + O2 → H+ + 2-Hydroxy-6-oxonona-2,4-diene-1,9-dioate | cytosol | 1.13.11.16 | - | -
2-hydroxy-6-ketonona-2,4-dienedioic acid hydrolase | H2O + 2-Hydroxy-6-oxonona-2,4-diene-1,9-dioate → H+ + 2-Oxopent-4-enoate + Succinate | cytosol | 3.7.1.14 | WP_014494544.1 or WP_014497343.1 | -
Arabinose-5-phosphate isomerase | D-Ribulose 5-phosphate ⇌ D-Arabinose 5-phosphate | cytosol | 5.3.1.13 | QIH94_RS04625 [WP_028157821_1] | -
N-acetylmuramate 6-phosphate hydrolase | N-acetylmuramate 6-phosphate + H2O → N-Acetyl-D-glucosamine 6-phosphate + D-Lactate | cytosol | 4.2.1.126 | - | -
N-acetylglucosamine-6-phosphate deacetylase | N-Acetyl-D-glucosamine 6-phosphate + H2O → Acetate + D-Glucosamine 6-phosphate | cytosol | 3.5.1.25 | WP_014493421.1 | -
Glucosamine-6-phosphate deaminase | D-Glucosamine 6-phosphate + H2O → D-Fructose 6-phosphate + Ammonium | cytosol | 3.5.99.6 | WP_014493422.1 or WP_014493522.1 | -
Mannose-6-phosphate isomerase | D-Mannose 6-phosphate ⇌ D-Fructose 6-phosphate | cytosol | 5.3.1.8 | WP_014493203.1 or WP_014493281.1 | -
Alcohol dehydrogenase (methanol) | Methanol + NAD+ ⇌ Formaldehyde + H+ + NADH | cytosol | 1.1.1.244 | WP_014491374.1 or WP_039149846.1 | -
Alcohol dehydrogenase (glycerol) | D-Glyceraldehyde + H+ + NADH ⇌ Glycerol + NAD+ | cytosol | 1.1.1.72 | WP_014491195.1 or WP_014493570.1 or QIH94_RS12680 [WP_014493614_1] | -
Glycerol kinase | ATP + Glycerol → ADP + Glycerol 3-phosphate + H+ | cytosol | 2.7.1.30 | WP_014498257.1 | -
Alcohol dehydrogenase (butanol) | NAD+ + Butanol ⇌ Butanal + H+ + NADH | cytosol | 1.1.1, 1.1.1.- | WP_014491195.1 or WP_039149846.1 | -
Aldehyde dehydrogenase (butanal, NAD) | Butanal + H2O + NAD+ → Butyrate (n-C4:0) + 2 H+ + NADH | cytosol | - | QIH94_RS04875 [WP_014491846_1] or WP_014495959.1 | -
Acetyl-CoA:butyrate-CoA transferase | Acetyl-CoA + Butyrate (n-C4:0) → Acetate + Butanoyl-CoA | cytosol | 2.8.3.8 | WP_014495237.1 and WP_014495238.1 | -
Aldehyde dehydrogenase (phenylacetaldehyde, NAD) | H2O + NAD+ + Phenylacetaldehyde ⇌ 2 H+ + NADH + Phenylacetic acid | cytosol | 1.2.1.5 | - | -
Phenylacetate-CoA ligase | ATP + CoA + Phenylacetic acid → AMP + Phenylacetyl-CoA + Diphosphate | cytosol | 6.2.1.30 | WP_014493861.1 or WP_014496924.1 | -
Ring 1,2-phenylacetyl-CoA epoxidase (NADPH) | H+ + NADPH + O2 + Phenylacetyl-CoA → H2O + NADP+ + Ring 1,2-epoxyphenylacetyl-CoA | cytosol | - | - | -
Ring 1,2-epoxyphenylacetyl-CoA isomerase (oxepin-CoA forming) | Ring 1,2-epoxyphenylacetyl-CoA ⇌ 2-oxepin-2(3H)-ylideneacetyl-CoA | cytosol | - | WP_028169750.1 | -
Oxepin-CoA hydrolase/ 3-oxo-5,6-dehydrosuberyl-CoA semialdehyde dehydrogenase (NADP+) | 2-oxepin-2(3H)-ylideneacetyl-CoA + 2 H2O + NADP+ → 3-oxo-5,6-dehydrosuberyl-CoA + 2 H+ + NADPH | cytosol | - | WP_014492558.1 or QIH94_RS25910 [WP_014495943_1] | -
3-oxo-5,6-dehydrosuberyl-CoA thiolase | 3-oxo-5,6-dehydrosuberyl-CoA + CoA → 2,3-dehydroadipyl-CoA + Acetyl-CoA | cytosol | 2.3.1.223 | WP_014491695.1 and WP_028169750.1 | -
2,3-dehydroadipyl-CoA hydratase | 2,3-dehydroadipyl-CoA + H2O ⇌ (3S)-3-Hydroxyadipyl-CoA | cytosol | 4.2.1.17 | WP_014494275.1 or WP_014494815.1 or WP_014497453.1 | -
3-hydroxyadipyl-CoA dehydrogenase (NAD+) | (3S)-3-Hydroxyadipyl-CoA + NAD+ ⇌ H+ + NADH + 3-Oxoadipyl-CoA | cytosol | 1.1.1.35 | - | -
Acetyl-CoA:acetoacetyl-CoA transferase | Acetoacetate + Acetyl-CoA → Acetoacetyl-CoA + Acetate | cytosol | 2.8.3.8 | WP_014495237.1 and WP_014495238.1 | -
Acetyl-CoA:hexanoate-CoA transferase | Acetyl-CoA + Hexanoate (n-C6:0) → Acetate + Hexanoyl-CoA (n-C6:0CoA) | cytosol | 2.8.3.8 | WP_014495237.1 and WP_014495238.1 | -
Aldehyde dehydrogenase (propanal, NADP) | H2O + NADP+ + Propanal → 2 H+ + NADPH + Propionate (n-C3:0) | cytosol | - | WP_014495010.1 | -
Acetate-CoA ligase (ADP-forming) | ATP + CoA + Propionate (n-C3:0) → ADP + Phosphate + Propanoyl-CoA | cytosol | 6.2.1.13 | WP_014490739.1 | -
2-methylcitrate synthase | H2O + Oxaloacetate + Propanoyl-CoA → 2-Methylcitrate + CoA + H+ | cytosol | 2.3.3.5 | - | -
2-methylcitrate dehydratase | 2-Methylcitrate → Cis-2-Methylaconitate + H2O | cytosol | 4.2.1.79 | - | -
2-methylisocitrate dehydratase | Cis-2-Methylaconitate + H2O ⇌ Methylisocitrate | cytosol | 4.2.1.99 | WP_014490633.1 | -
Phosphate acetyltransferase | Phosphate + Propanoyl-CoA → CoA + Propanoyl phosphate | cytosol | 2.3.1.8 | - | -
Propionate kinase | ADP + Propanoyl phosphate ⇌ ATP + Propionate (n-C3:0) | cytosol | 2.7.2.15 | WP_014490490.1 or WP_014497355.1 or WP_028169510.1 | -
Alkaline phosphatase | Dihydroxyacetone phosphate + H2O → Dihydroxyacetone + Phosphate | cytosol | 3.1.3.2 | WP_014490692.1 | -
Allantoate amidohydrolase | Allantoate + 2 H+ + 2 H2O → CO2 + 2 Ammonium + (-)-Ureidoglycolate | cytosol | 3.5.3.9 | WP_028170521.1 | -
Altronate hydrolase | D-Altronate → 2-Dehydro-3-deoxy-D-gluconate + H2O | cytosol | 4.2.1.7 | WP_014496843.1 | -
2-dehydro-3-deoxygluconokinase | 2-Dehydro-3-deoxy-D-gluconate + ATP → 2-Dehydro-3-deoxy-D-gluconate 6-phosphate + ADP + H+ | cytosol | 2.7.1.45 | WP_014495980.1 | -
L-fucose isomerase | D Arabinose ⇌ D-Ribulose | cytosol | 5.3.1.3 | WP_028170382.1 | -
L-arabinose isomerase | L-Arabinose ⇌ L-Ribulose | cytosol | 5.3.1.4 | - | -
L-ribulokinase (L-ribulose) | ATP + L-Ribulose → ADP + H+ + L-Ribulose 5-phosphate | cytosol | 2.7.1.16 | - | -
L-ribulose-phosphate 4-epimerase | L-Ribulose 5-phosphate ⇌ D-Xylulose 5-phosphate | cytosol | 5.1.3.4 | WP_014495506.1 | -
3,5-cyclic-nucleotide phosphodiesterase | H2O + Cyclic diguanosine monophosphate → H+ + 5-Phosphoguanylyl(3->5)guanosine | cytosol | - | QIH94_RS00060 [WP_014491025_1] or WP_014491868.1 or WP_014491983.1 or WP_014493972.1 or WP_014496713.1 or WP_014497543.1 or QIH94_RS35250 [WP_014497707_1] or WP_028169573.1 | -
Cytidine hydrolase | Cytidine + H2O → Cytosine + D-Ribose | cytosol | 3.2.2.8 | WP_014495101.1 | -
Ribokinase | ATP + D-Ribose → ADP + H+ + Alpha-D-Ribose 5-phosphate | cytosol | 2.7.1.15 | WP_014491366.1 or WP_014494078.1 or QIH94_RS31385 [WP_014496984_1] or WP_014496985.1 | -
Deoxyribokinase | ATP + Deoxyribose → 2-Deoxy-D-ribose 5-phosphate + ADP + H+ | cytosol | 2.7.1.15 | WP_014491366.1 or WP_014494078.1 | -
Deoxyribose-phosphate aldolase | 2-Deoxy-D-ribose 5-phosphate → Acetaldehyde + Glyceraldehyde 3-phosphate | cytosol | 4.1.2.4 | WP_043900387.1 | -
Aldehyde dehydrogenase (acetaldehyde, NAD) | Acetaldehyde + H2O + NAD+ → Acetate + 2 H+ + NADH | cytosol | 1.2.1.5 | WP_014490945.1 or QIH94_RS04875 [WP_014491846_1] or WP_014493963.1 or WP_014495010.1 or WP_014495959.1 | -
Aldehyde dehydrogenase (acetaldehyde, NADP) | Acetaldehyde + H2O + NADP+ → Acetate + 2 H+ + NADPH | cytosol | 1.2.1.5 | WP_014495010.1 | -
D(-)-tartrate dehydratase | D-tartrate → H2O + Oxaloacetate | cytosol | 4.2.1.81 | WP_014494037.1 | -
Glycerol-2-phosphate phosphatase | Glycerol 2-phosphate + H2O → Glycerol + Phosphate | cytosol | 3.1.3.19 | WP_014491808.1 or WP_014498151.1 | -
Galactarate dehydratase | D-Galactarate → 5-Dehydro-4-deoxy-D-glucarate + H2O | cytosol | 4.2.1.42 | WP_014496843.1 | -
5-dehydro-4-deoxyglucarate aldolase | 5-Dehydro-4-deoxy-D-glucarate → 2-Hydroxy-3-oxopropanoate + Pyruvate | cytosol | 4.1.2.20 | WP_014494151.1 or WP_014496844.1 | -
Hydroxypyruvate isomerase | Hydroxypyruvate ⇌ 2-Hydroxy-3-oxopropanoate | cytosol | 5.3.1.22 | WP_014496649.1 | -
Tartronate semialdehyde reductase | 2-Hydroxy-3-oxopropanoate + H+ + NADH ⇌ (R)-Glycerate + NAD+ | cytosol | 1.1.1.60 | WP_014491653.1 or WP_014495577.1 or WP_014495822.1 or WP_014496648.1 | -
L-galactonate oxidoreductase | L-Galactonate + NAD+ → H+ + NADH + D-Tagaturonate | cytosol | 1.1.1. | WP_014495787.1 | -
Tagaturonate reductase | D-Altronate + NAD+ ⇌ H+ + NADH + D-Tagaturonate | cytosol | 1.1.1.58 | - | -
Galactonate dehydratase | D-Galactonate → 2-Dehydro-3-deoxy-D-galactonate + H2O | cytosol | 4.2.1.6 | WP_014492247.1 or WP_014494606.1 | -
2-dehydro-3-deoxygalactonokinase | 2-Dehydro-3-deoxy-D-galactonate + ATP → 2-Dehydro-3-deoxy-D-galactonate 6-phosphate + ADP + H+ | cytosol | 2.7.1.58 | WP_014492246.1 | -
Galactokinase | ATP + D-Galactose ⇌ ADP + Alpha-D-Galactose 1-phosphate + H+ | cytosol | 2.7.1.6 | - | -
UDPglucose--hexose-1-phosphate uridylyltransferase | Alpha-D-Galactose 1-phosphate + UDPglucose ⇌ D-Glucose 1-phosphate + UDPgalactose | cytosol | 2.7.7.12 | - | -
Phosphoglucomutase | D-Glucose 1-phosphate ⇌ D-Glucose 6-phosphate | cytosol | 5.4.2.5 | WP_014490978.1 or WP_014492142.1 or WP_014495521.1 or WP_014497448.1 or WP_014497491.1 | -
Alpha,alpha-trehalose-phosphate synthase (UDP-forming) | D-Glucose 6-phosphate + UDPglucose → H+ + Alpha,alpha'-Trehalose 6-phosphate + UDP | cytosol | 2.4.1.15 | QIH94_RS43080 [WP_028170078_1] | -
Trehalose-6-phosphate hydrolase | H2O + Alpha,alpha'-Trehalose 6-phosphate → D-Glucose 6-phosphate + D-Glucose | cytosol | 3.2.1.93 | WP_014491091.1 | -
Xylose isomerase | D-Glucose ⇌ D-Fructose | cytosol | 5.3.1.5 | WP_014491325.1 | -
Hexokinase (D-fructose:ATP) | ATP + D-Fructose → ADP + D-Fructose 6-phosphate + H+ | cytosol | 2.7.1.4 | WP_014496584.1 | -
Trehalose-phosphatase | H2O + Alpha,alpha'-Trehalose 6-phosphate → Phosphate + Trehalose | cytosol | 3.1.3.12 | WP_014490490.1 or WP_028169510.1 or QIH94_RS43080 [WP_028170078_1] | -
Maltose trehalose isomerase | Trehalose ⇌ Maltose | cytosol | 5.4.99.16 | WP_014491092.1 or WP_014492786.1 | -
Amylomaltase (maltotriose) | Maltose + Maltotriose → D-Glucose + Maltotetraose | cytosol | 2.4.1.25 | WP_014492788.1 | -
Amylomaltase (maltotetraose) | Maltose + Maltotetraose → D-Glucose + Maltopentaose | cytosol | 2.4.1.25 | WP_014492788.1 | -
Amylomaltase (maltopentaose) | Maltose + Maltopentaose → D-Glucose + Maltohexaose | cytosol | 2.4.1.25 | WP_014492788.1 | -
Amylomaltase (maltohexaose) | Maltose + Maltohexaose → D-Glucose + Maltoheptaose | cytosol | 2.4.1.25 | WP_014492788.1 | -
Maltodextrin glucosidase (maltoheptaose) | H2O + Maltoheptaose → D-Glucose + Maltohexaose | cytosol | 3.2.1.20 | WP_014491091.1 | -
Maltodextrin glucosidase (maltohexaose) | H2O + Maltohexaose → D-Glucose + Maltopentaose | cytosol | 3.2.1.20 | WP_014491091.1 | -
Maltodextrin glucosidase (maltopentaose) | H2O + Maltopentaose → D-Glucose + Maltotetraose | cytosol | 3.2.1.74 | WP_014491091.1 | -
Maltodextrin glucosidase (maltotetraose) | H2O + Maltotetraose → D-Glucose + Maltotriose | cytosol | - | WP_014491091.1 | -
Maltodextrin glucosidase (maltotriose) | H2O + Maltotriose → D-Glucose + Maltose | cytosol | 3.2.1.20 | WP_014491091.1 | -
Maltooligosyltrehalose synthase (maltotetraose) | Maltotetraose → Maltosyltrehalose | cytosol | - | WP_014492782.1 | -
Maltooligosyltrehalose trehalohydrolase (maltosyltrehalose) | H2O + Maltosyltrehalose → Maltose + Trehalose | cytosol | - | WP_028170632.1 | -
Maltooligosyltrehalose synthase (maltopentaose) | Maltopentaose → Maltotriosyltrehalose | cytosol | - | WP_014492782.1 | -
Maltooligosyltrehalose trehalohydrolase (maltotriosyltrehalose) | H2O + Maltotriosyltrehalose → Maltotriose + Trehalose | cytosol | - | WP_028170632.1 | -
Maltooligosyltrehalose synthase (maltohexaose) | Maltohexaose → Maltotetraosyltrehalose | cytosol | - | WP_014492782.1 | -
Maltooligosyltrehalose trehalohydrolase (maltotetraosyltrehalose) | H2O + Maltotetraosyltrehalose → Maltotetraose + Trehalose | cytosol | - | WP_028170632.1 | -
Maltooligosyltrehalose synthase (maltoheptaose) | Maltoheptaose → Maltopentaosyltrehalose | cytosol | - | WP_014492782.1 | -
Maltooligosyltrehalose trehalohydrolase (maltopentaosyltrehalose) | H2O + Maltopentaosyltrehalose → Maltopentaose + Trehalose | cytosol | - | WP_028170632.1 | -
UDPglucose 4-epimerase | UDPglucose ⇌ UDPgalactose | cytosol | 5.1.3.2 | WP_014491870.1 or WP_014493822.1 or WP_014493902.1 or WP_014496400.1 | -
Glucarate dehydratase | D-Glucarate → 5-Dehydro-4-deoxy-D-glucarate + H2O | cytosol | 4.2.1.40 | WP_039227812.1 | -
Glucuronate isomerase (D-glucuronate) | D-Glucuronate ⇌ D-Fructuronate | cytosol | 5.3.1.12 | - | -
Mannonate oxidoreductase | D-Mannonate + NAD+ ⇌ D-Fructuronate + H+ + NADH | cytosol | 1.1.1.57 | WP_014492700.1 | -
Hexokinase (D-mannose:ATP) | ATP + D-Mannose → ADP + H+ + D-Mannose 6-phosphate | cytosol | 2.7.1.7 | - | -
Phosphomannomutase | D-Mannose 1-phosphate ⇌ D-Mannose 6-phosphate | cytosol | 5.4.2.8 | WP_014491362.1 or WP_028147253.1 | -
Hydroxypyruvate reductase (NADH) | H+ + Hydroxypyruvate + NADH → (R)-Glycerate + NAD+ | cytosol | 1.1.1.81 | WP_014490299.1 or WP_014490950.1 or WP_014492060.1 or WP_014492846.1 or WP_014492867.1 or WP_014494488.1 or WP_039228107.1 | -
Hydroxypyruvate reductase (NADPH) | H+ + Hydroxypyruvate + NADPH → (R)-Glycerate + NADP+ | cytosol | 1.1.1.81 | WP_014490299.1 or WP_014492846.1 or WP_014494488.1 | -
L-idonate 5-dehydrogenase | 5-Dehydro-D-gluconate + H+ + NADH ⇌ L-Idonate + NAD+ | cytosol | 1.1.1.366 | WP_014494604.1 | -
L-indonate 5-dehydrogenase (NADP) | 5-Dehydro-D-gluconate + H+ + NADPH → L-Idonate + NADP+ | cytosol | 1.1.1.264 | WP_014494604.1 | -
Ketoinositol reductase | Myo-Inositol + NADP+ ⇌ H+ + NADPH + 2-Inosose | cytosol | - | WP_014493126.1 or WP_014496440.1 | -
B-galactosidase | H2O + Lactose → D-Galactose + D-Glucose | periplasm | 3.2.1.23 | - | -
Lactaldehyde dehydrogenase | H2O + L-Lactaldehyde + NAD+ → 2 H+ + L-Lactate + NADH | cytosol | 1.2.1.22 | WP_014490945.1 or QIH94_RS04875 [WP_014491846_1] or QIH94_RS12680 [WP_014493614_1] or WP_014495010.1 or WP_014495959.1 | -
Lacaldehyde reductase (S-propane-1,2-diol forming) | H+ + L-Lactaldehyde + NADH ⇌ (S)-Propane-1,2-diol + NAD+ | cytosol | 1.1.1.77 | WP_014491195.1 or WP_039149846.1 | -
Malate decarboxylating oxidoreductase (decarboxylating) | D-Malate + NAD+ → CO2 + NADH + Pyruvate | cytosol | 1.1.1.83 | QIH94_RS10365 [WP_014492991_1] or WP_014496906.1 | -
Methylmalonyl-CoA mutase | Succinyl-CoA → (R)-Methylmalonyl-CoA | cytosol | 5.4.99.2 | WP_014496764.1 and WP_014496767.1 | -
Methylmalonyl-CoA epimerase | (R)-Methylmalonyl-CoA ⇌ (S)-Methylmalonyl-CoA | cytosol | 5.1.99.1 | WP_014490498.1 or mce [WP_014494871_1] | -
Methylmalonyl-CoA decarboxylase | H+ + (S)-Methylmalonyl-CoA → CO2 + Propanoyl-CoA | cytosol | 4.1.1.9 | - | -
D-mannonate hydrolyase | D-Mannonate → 2-Dehydro-3-deoxy-D-gluconate + H2O | cytosol | 4.2.1.8 | WP_014492706.1 | -
Phosphoglycolate phosphatase | 2-Phosphoglycolate + H2O → Glycolate + Phosphate | cytosol | 3.1.3.18 | WP_014491891.1 or WP_014495102.1 or WP_014496192.1 or WP_028169894.1 or WP_039227618.1 or WP_039229617.1 | -
Glycolate oxidase | Glycolate + Ubiquinone-8 → Glyoxylate + Ubiquinol-8 | cytosol | - | WP_014492519.1 or (WP_014491901.1 and WP_028169926.1) or (WP_014491901.1 and WP_014491906.1 and WP_028169926.1) | -
Glycolate oxidase | Glycolate + Menaquinone 8 → Glyoxylate + Menaquinol 8 | cytosol | - | WP_014492519.1 or (WP_014491901.1 and WP_028169926.1) or (WP_014491901.1 and WP_014491906.1 and WP_028169926.1) | -
Glycolate oxidase | 2-Demethylmenaquinone 8 + Glycolate → 2-Demethylmenaquinol 8 + Glyoxylate | cytosol | - | WP_014492519.1 or (WP_014491901.1 and WP_028169926.1) or (WP_014491901.1 and WP_014491906.1 and WP_028169926.1) | -
Sucrose hydrolyzing enzyme | H2O + Sucrose → D-Fructose + D-Glucose | cytosol | 3.2.1.48 | WP_014491091.1 | -
Taurine dioxygenase | 2-Oxoglutarate + O2 + Taurine → Aminoacetaldehyde + CO2 + H+ + Sulfite + Succinate | cytosol | 1.14.11.17 | WP_014491129.1 | -
Uridine hydrolase | H2O + Uridine → D-Ribose + Uracil | cytosol | 3.2.2.3 | WP_014495101.1 | -
Xylose isomerase | D-Xylose ⇌ D-Xylulose | cytosol | 5.3.1.5 | WP_014491325.1 | -
Xylulokinase | ATP + D-Xylulose → ADP + H+ + D-Xylulose 5-phosphate | cytosol | 2.7.1.17 | WP_014491324.1 or WP_014496493.1 | -
Formyl-CoA Transferase | Formyl-CoA + Oxalate ⇌ Formate + Oxalyl-CoA | cytosol | 2.8.3.16 | frc [WP_014496660_1] | -
Oxalyl-CoA decarboxylase | H+ + Oxalyl-CoA → CO2 + Formyl-CoA | cytosol | 4.1.1.8 | WP_014496659.1 | -
Gamma-glutamyl-gamma aminobutyric acid dehydrogenase | Gamma-glutamyl-gamma-butyraldehyde + H2O + NADP+ ⇌ Gamma-glutamyl-gamma aminobutyric acid + 2 H+ + NADPH | cytosol | 1.2.1.- | WP_014490945.1 | -
Gamma-glutamyl-gamma-aminobutyric acid hydrolase | Gamma-glutamyl-gamma aminobutyric acid + H2O → 4-Aminobutanoate + L-Glutamate | cytosol | 3.5.1.94 | QIH94_RS35700 [WP_011084876_1] or WP_028170225.1 | -
Gamma glutamyl putrescine synthase | ATP + L-Glutamate + Putrescine → ADP + Gamma-glutamyl-putrescine + H+ + Phosphate | cytosol | 6.3.1.11 | - | -
Gamma glutamyl putrescine oxidase | Gamma-glutamyl-putrescine + H2O + O2 → Gamma-glutamyl-gamma-butyraldehyde + Hydrogen peroxide + Ammonium | cytosol | - | WP_028170623.1 | -

Subsystem: Alternate Carbon Metabolism